Dicarboxylic acid biosynthesis (C10DCA) in Yarrowia lipolytica
Subsystem of Genome-scale model of Yarrowia lipolytica W29 (yhong075-sketch/iyali26_gem), a genome-scale metabolic model of Yarrowia lipolytica. It holds 3 reactions and 7 genes.

reaction | equation | compartment | EC | gene rule | PMID
Aldehyde dehydrogenase (hydroxy-decanoate) | H2O + NAD + omega-oxo-decanoate -> H+_p+1 + NADH + Decanedioate | cytoplasm | - | YALI1_B02194g and YALI1_E18480g and COBRAProtein947 and YALI1_F31215g | -
decanoate hydroxylase | H+_p+1 + NADPH + oxygen + decanoate -> H2O + NADP(+)_C21H28N7O17P3 + omega-hydroxy-decanoate | cytoplasm | 1.6.2.4 | COBRAProtein940 and YALI1_D05474g | -
Fatty alcohol oxidase (decanoate) | oxygen + omega-hydroxy-decanoate -> hydrogen peroxide + omega-oxo-decanoate | cytoplasm | 1.1.3.13 | YALI1_B18572g | -